fatty acid biosynthesis initiation I in an organism or community that the file does not name
Subsystem of B22L (wtscott31/megasphaera-mjr8396c-gem), a genome-scale metabolic model of an organism or community that the file does not name. It holds 10 reactions and 4 genes.

reaction | equation | compartment | EC | gene rule | PMID
rxn11409_c0: dTDP-4-amino-4,6-dideoxy-D-glucose acetyltransferase | Acetyl-CoA + dTDP-4-amino-4,6-dideoxy-D-galactose → H+ + CoA + dTDP-4-acetamido-4,6-dideoxy-D-galactose | cytosol | 4.6.1.12 | - | -
rxn05343_c0: Octanoyl-[acyl-carrier protein]:malonyl-[acyl-carrier-protein] C-acyltransferase (decarboxylating) | H+ + Octanoyl-ACP + Malonyl-acyl-carrierprotein- → CO2 + 3-oxodecanoyl-acp + ACP | cytosol | 2.3.1.85, 2.3.1.86 | NZ_CP007443_1_1635 or NZ_CP007443_1_775 or NZ_CP007443_1_830 or NZ_CP007443_1_835 | -
rxn05349_c0: acetyl-CoA:[acyl-carrier-protein] S-acetyltransferase | Acetyl-CoA + ACP ⇌ CoA + Acetyl-ACP | cytosol | 2.3.1.85, 2.3.1.86 | NZ_CP007443_1_1635 or NZ_CP007443_1_775 or NZ_CP007443_1_830 or NZ_CP007443_1_835 | -
rxn05347_c0: Acyl-[acyl-carrier-protein]:malonyl-[acyl-carrier-protein] C-acyltransferase (decarboxylating) | H+ + Malonyl-acyl-carrierprotein- + Acetyl-ACP → CO2 + Acetoacetyl-ACP + ACP | cytosol | 2.3.1.85, 2.3.1.86 | NZ_CP007443_1_1635 or NZ_CP007443_1_775 or NZ_CP007443_1_830 or NZ_CP007443_1_835 | -
rxn05465_c0: Malonyl-CoA:[acyl-carrier-protein] S-malonyltransferase | Malonyl-CoA + ACP → CoA + Malonyl-acyl-carrierprotein- | cytosol | 2.3.1.85, 2.3.1.86 | NZ_CP007443_1_1635 or NZ_CP007443_1_775 or NZ_CP007443_1_830 or NZ_CP007443_1_835 | -
rxn05344_c0: Tetradecanoyl-[acyl-carrier protein]:malonyl-[acyl-carrier-protein] C-acyltransferase (decarboxylating) | H+ + Myristoyl-ACP + Malonyl-acyl-carrierprotein- → CO2 + 3-oxohexadecanoyl-acp + ACP | cytosol | 2.3.1.85, 2.3.1.86 | NZ_CP007443_1_1635 or NZ_CP007443_1_775 or NZ_CP007443_1_830 or NZ_CP007443_1_835 | -
rxn05345_c0: dodecanoyl-[acyl-carrier-protein]:malonyl-[acyl-carrier-protein] C-acyltransferase (decarboxylating) | H+ + Dodecanoyl-ACP + Malonyl-acyl-carrierprotein- → CO2 + 3-oxotetradecanoyl-acp + ACP | cytosol | 2.3.1.85, 2.3.1.86 | NZ_CP007443_1_1635 or NZ_CP007443_1_775 or NZ_CP007443_1_830 or NZ_CP007443_1_835 | -
rxn05346_c0: butyryl-[acyl-carrier protein]:malonyl-[acyl-carrier-protein] C-acyltransferase (decarboxylating) | H+ + Butyryl-ACP + Malonyl-acyl-carrierprotein- → CO2 + 3-Oxohexanoyl-[acp] + ACP | cytosol | 2.3.1.85, 2.3.1.86 | NZ_CP007443_1_1635 or NZ_CP007443_1_775 or NZ_CP007443_1_830 or NZ_CP007443_1_835 | -
rxn05348_c0: Decanoyl-[acyl-carrier protein]:malonyl-[acyl-carrier-protein] C-acyltransferase (decarboxylating) | H+ + Decanoyl-ACP + Malonyl-acyl-carrierprotein- → CO2 + 3-oxododecanoyl-acp + ACP | cytosol | 2.3.1.85, 2.3.1.86 | NZ_CP007443_1_1635 or NZ_CP007443_1_775 or NZ_CP007443_1_830 or NZ_CP007443_1_835 | -
rxn05350_c0: hexanoyl-[acyl-carrier protein]:malonyl-[acyl-carrier-protein] C-acyltransferase (decarboxylating) | H+ + Hexanoyl-ACP + Malonyl-acyl-carrierprotein- → CO2 + 3-oxooctanoyl-acp + ACP | cytosol | 2.3.1.85, 2.3.1.86 | NZ_CP007443_1_1635 or NZ_CP007443_1_775 or NZ_CP007443_1_830 or NZ_CP007443_1_835 | -